MGYG000318321.gff (ParkinsonLab/ChickenGIT_modeling): methylerythritol phosphate pathway I
Organism: an organism or community that the file does not name
13 reactions and 5 genes.

1. CTP: 2-C-Methyl-D-erythritol 4-phosphate cytidylyltransferase (rxn03907_c0), EC 2.7.7.60
   CTP + 2-C-methyl-D-erythritol4-phosphate <-> PPi + 4--cytidine5-diphospho-2-C-methyl-D-erythritol  (cytosol)
   Genes: MGYG000318321_10_6786_5698
   KEGG R05633; MetaNetX MNXR96807

2. ATP:4-(Cytidine 5'-diphospho)-2-C-methyl-D-erythritol 2-phosphotransferase (rxn03908_c0), EC 2.7.1.148
   ATP + 4--cytidine5-diphospho-2-C-methyl-D-erythritol -> H+ + ADP + 2-phospho-4--cytidine5-diphospho-2-C-methyl-D-erythritol  (cytosol)
   KEGG R05634; MetaNetX MNXR96558

3. 2-Phospho-4-(cytidine 5'-diphospho)-2-C-methyl-D-erythritol CMP-lyase (cyclizing) (rxn03910_c0), EC 4.6.1.12
   2-phospho-4--cytidine5-diphospho-2-C-methyl-D-erythritol -> CMP + 2-C-methyl-D-erythritol2-4-cyclodiphosphate  (cytosol)
   Genes: MGYG000318321_10_6786_5698
   KEGG R05637; MetaNetX MNXR101424

4. 2C-methyl-D-erythritol 2,4 cyclodiphosphate dehydratase (rxn05293_c0), EC 1.17.7.3
   H+ + NADH + 2-C-methyl-D-erythritol2-4-cyclodiphosphate -> H2O + NAD + 1-Hydroxy-2-methyl-2-butenyl 4-diphosphate  (cytosol)
   Genes: MGYG000318321_5_72500_73534

5. isopentenyl-diphosphate:NAD(P)+ oxidoreductase (rxn04113_c0), EC 1.17.7.4, 1.17.1.2
   H+ + NADPH + 1-Hydroxy-2-methyl-2-butenyl 4-diphosphate -> H2O + NADP + Isopentenyldiphosphate  (cytosol)
   Genes: MGYG000318321_1_23511_22708

6. Isopentenyl-diphosphate delta3-delta2-isomerase (rxn00830_c0), EC 5.3.3.2
   Isopentenyldiphosphate <-> DMAPP  (cytosol)
   KEGG R01123; MetaNetX MNXR100796

7. 1-hydroxy-2-methyl-2-(E)-butenyl 4-diphosphate reductase (dmpp) (rxn08352_c0), EC 1.17.7.4, 1.17.1.2
   H2O + NAD + DMAPP -> H+ + NADH + 1-Hydroxy-2-methyl-2-butenyl 4-diphosphate  (cytosol)
   Genes: MGYG000318321_1_23511_22708

8. dimethyallyl diphosphate:NADP+ oxidoreductase (rxn04996_c0), EC 1.17.7.4, 1.17.1.2
   H+ + NADPH + 1-Hydroxy-2-methyl-2-butenyl 4-diphosphate -> H2O + NADP + DMAPP  (cytosol)
   Genes: MGYG000318321_1_23511_22708

9. isopentenyl-diphosphate:NAD+ oxidoreductase (rxn08756_c0), EC 1.17.7.4, 1.17.1.2
   H+ + NADH + 1-Hydroxy-2-methyl-2-butenyl 4-diphosphate -> H2O + NAD + Isopentenyldiphosphate  (cytosol)
   Genes: MGYG000318321_1_23511_22708

10. (E)-4-hydroxy-3-methylbut-2-enyl-diphosphate synthase (rxn26477_c0), EC 1.17.7.3
   2 H+ + 2-C-methyl-D-erythritol2-4-cyclodiphosphate + 2 Reducedferredoxin -> H2O + 1-Hydroxy-2-methyl-2-butenyl 4-diphosphate + 2 Oxidizedferredoxin  (cytosol)
   Genes: MGYG000318321_5_72500_73534

11. 1-Deoxy-D-xylulose-5-phosphate pyruvate-lyase (carboxylating) (rxn03909_c0), EC 2.2.1.7, 4.1.3.37
   Pyruvate + H+ + Glyceraldehyde3-phosphate -> CO2 + 1-deoxy-D-xylulose5-phosphate  (cytosol)
   Genes: MGYG000318321_5_94882_96594
   KEGG R05636; MetaNetX MNXR97831

12. 1-Deoxy-D-xylulose-5-phosphate isomeroreductase (rxn03958_c0), EC 1.1.1.267
   NADP + 2-C-methyl-D-erythritol4-phosphate <-> H+ + NADPH + 1-deoxy-D-xylulose5-phosphate  (cytosol)
   Genes: MGYG000318321_5_70271_71395
   KEGG R05688; MetaNetX MNXR97830

13. Isopentenyl phosphate isomerase (rxn13773_c0), EC 5.3.3.2
   Isopentenyl phosphate <-> DMAP  (cytosol)

Genes: MGYG000318321_10_6786_5698, MGYG000318321_5_94882_96594, MGYG000318321_5_70271_71395, MGYG000318321_1_23511_22708, MGYG000318321_5_72500_73534